Citrate cycle (TCA cycle) in Secundilactobacillus similis DSM 23365 = JCM 2765
Subsystem of Lactobacillus similis DSM 23365 = JCM 2765 (Tjmoutinho/Lactobacillus), a genome-scale metabolic model of Secundilactobacillus similis DSM 23365 = JCM 2765. It holds 6 reactions and 5 genes.
The model file names no subsystems; reactions are grouped by the subsystem or pathway that their identifiers have in BiGG, VMH, KEGG or MetaCyc, so a group may be only a fragment of its pathway.

1. (S)-malate hydro-lyase (fumarate-forming) (rxn00799_c), EC 4.2.1.2
   L-Malate <-> H2O + Fumarate  (cytosol)
   Genes: 1423804_._4_._peg_._477

2. Isocitrate:NADP+ oxidoreductase (decarboxylating) (rxn01387_c), EC 1.1.1.42
   NADP + Isocitrate <-> NADPH + H+ + Oxalosuccinate  (cytosol)
   Genes: 1423804_._4_._peg_._2176

3. oxalosuccinate carboxy-lyase (2-oxoglutarate-forming) (rxn00199_c), EC 1.1.1.42, 4.1.1.-
   H+ + Oxalosuccinate -> CO2 + 2-Oxoglutarate  (cytosol)
   Genes: 1423804_._4_._peg_._2176

4. isocitrate hydro-lyase (cis-aconitate-forming) (rxn01388_c), EC 4.2.1.3
   Isocitrate <-> H2O + cis-Aconitate  (cytosol)
   Genes: 1423804_._4_._peg_._623

5. citrate hydro-lyase (cis-aconitate-forming) (rxn00974_c), EC 4.2.1.3, 4.2.1.4
   Citrate <-> H2O + cis-Aconitate  (cytosol)
   Genes: 1423804_._4_._peg_._623

6. acetyl-CoA:oxaloacetate C-acetyltransferase (thioester-hydrolysing) (rxn00256_c), EC 2.3.3.1, 2.3.3.16, 2.3.3.3
   H2O + Acetyl-CoA + Oxaloacetate -> CoA + H+ + Citrate  (cytosol)
   Genes: 1423804_._4_._peg_._624 or 1423804_._4_._peg_._2347

Genes: 1423804_._4_._peg_._2176, 1423804_._4_._peg_._477, 1423804_._4_._peg_._623, 1423804_._4_._peg_._624, 1423804_._4_._peg_._2347